# TCA Cycle (SMP0509988)

Organism: Acinetobacter radioresistens NIPH 2130
Category: Metabolite Pathway / Metabolic
Propagated by homology from SMP0000802

## Description
The citric acid cycle (also named tricarboxylic acid (TCA) cycle or the Krebs cycle), is a collection of 9 enzyme-catalyzed chemical reactions that occur in all living cells undergoing aerobic respiration. The citric acid cycle itself was officially identified in 1937 by Hans Adolf Krebs, who received the Nobel Prize for this discovery in 1953. In eukaryotes, the citric acid cycle occurs in the mitochondria. In prokaryotes, the TCA cycle occurs in the cytoplasm. The TCA cycle starts with acetyl-CoA, which is the “fuel†for the entire cycle. This important molecule comes from the breakdown of glycogen (a stored form of glucose), fats, and many amino acids. At beginning, acetyl-CoA first transfers its 2-carbon acetyl group to the 4-carbon acceptor compound called oxaloacetate to form the 6-carbon compound (citrate) for which the cycle is named. The resulting citrate will have numbers of chemical transformations, whereby it loses one carboxyl group (leading to the 5-carbon compound called alpha-ketoglutarate) and then a second carboxyl group (leading to the 4-carbon compound called succinate). Succinate molecule is further oxidized to fumarate, then malate and finally oxaloacetate. The regeneration of the 4-carbon oxaloacetate, allows the TCA cycle to continue. Oxidation step generates energy that is transferring energy-rich electrons for NAD+ to form NADH in TCA cycle. Each acetyl group will generate 3 NADH in TCA cycle.